One subsystem of Path2Models BMID000000140747, a genome-scale metabolic model of Geobacter lovleyi (strain ATCC BAA-1151 / DSM 17278 / SZ): 1 reaction and 3 genes.
The model assigns no subsystems; reactions are grouped by the KEGG pathway of their KEGG reaction, so a group may be only a fragment of its pathway. Arrows are two-way because the pipeline did not curate directions.

1. dTDPglucose 4,6-hydro-lyase, EC 4.2.1.46
   H2O + dTDP-4-dehydro-6-deoxy-alpha-D-glucose <=> dTDP-alpha-D-glucose  (intracellular)
   Genes: Glov_1140 or Glov_1658 or MetaCyc_GH32_1683_MONOMER
   KEGG R06513

Subsystem: Biosynthesis of vancomycin group antibiotics